Transport [p, m] in Saccharomyces cerevisiae S288C
Subsystem of The Consensus Genome-Scale Metabolic Model of Yeast (hongzhonglu/digital_cell_course), a genome-scale metabolic model of Saccharomyces cerevisiae S288C. It holds 5 reactions.

- propionyl-CoA [peroxisome] <=> propionyl-CoA [mitochondrion]. propionyl-CoA transport, mitochondrial, no gene assigned. added for FA ester pathways (PR #190)
- butanoyl-CoA [peroxisome] <=> butanoyl-CoA [mitochondrion]. butyryl-CoA transport, mitochondrial, no gene assigned. added for FA ester pathways (PR #190)
- hexanoyl-CoA [peroxisome] <=> hexanoyl-CoA [mitochondrion]. hexanoyl-CoA transport, mitochondrial, no gene assigned. added for FA ester pathways (PR #190)
- octanoyl-CoA [peroxisome] <=> octanoyl-CoA [mitochondrion]. octanoyl-CoA transport, mitochondrial, no gene assigned. added for FA ester pathways (PR #190)
- decanoyl-CoA [peroxisome] <=> decanoyl-CoA [mitochondrion]. decanoyl-CoA transport, mitochondrial, no gene assigned. added for FA ester pathways (PR #190)